# alpha-Linolenic acid metabolism - Mycobacterium tuberculosis H37Ra
KEGG pathway mra00592
Organism: Mycobacterium tuberculosis H37Ra (Prokaryotes > Bacteria > Actinomycetota > Mycobacterium)
The steps and any description are KEGG's general ones. This genome's genes are matched to them by orthology.
Class: Metabolism > Lipid metabolism

[Reactions]
* 3-Oxo-OPC8-CoA => OPC6-CoA. OPC6-CoA + Acetyl-CoA <=> CoA + 3-Oxo-OPC8-CoA (R07891, EC 2.3.1.16). Catalysed by acetyl-CoA acyltransferase: ltp1 (MRA_2814), fadA5 (MRA_3585), fadA6 (MRA_3595).
* 3-Oxo-OPC6-CoA => OPC4-CoA. OPC4-CoA + Acetyl-CoA <=> CoA + 3-Oxo-OPC6-CoA (R07895, EC 2.3.1.16). Catalysed by acetyl-CoA acyltransferase: ltp1, fadA5, fadA6.
* 3-Oxo-OPC4-CoA => (+)-7-Isojasmonic acid CoA. (+)-7-Isojasmonic acid CoA + Acetyl-CoA <=> CoA + 3-Oxo-OPC4-CoA (R07899, EC 2.3.1.16). Catalysed by acetyl-CoA acyltransferase: ltp1, fadA5, fadA6.
